2-Oxocarboxylic acid metabolism - Elaeis guineensis (African oil palm)
KEGG pathway egu01210
Organism: Elaeis guineensis (African oil palm) (Eukaryotes > Plants > Monocots > Palm family)
Derived from the reference map by orthology, which does not show that the pathway is active here.
Class: Pathway map

2-Oxocarboxylic acids, also called 2-oxo acids and alpha-keto acids, are the most elementary set of metabolites that includes pyruvate (2-oxopropanoate), 2-oxobutanoate, oxaloacetate (2-oxosuccinate) and 2-oxoglutarate. This diagram illustrates the architecture of chain extension and modification reaction modules for 2-oxocarboxylic acids. The chain extension module RM001 is a tricarboxylic pathway where acetyl-CoA derived carbon is used to extend the chain length by one. The chain modification modules RM002 (including RM032) and RM033, together with a reductive amination step (RC00006 or RC00036), generate basic and branched-chain amino acids, respectively. The modification module RM030 is used in the biosynthesis of glucosinolates, a class of plant secondary metabolites, for conversion to oxime followed by addition of thio-glucose moiety. Furthermore, the chain extension from 2-oxoadipate to 2-oxosuberate is followed by coenzyme B biosynthesis in methonogenic archaea.

Valine/isoleucine biosynthesis, pyruvate => valine / 2-oxobutanoate => isoleucine (module M00019, complete in this genome)
1. Pyruvate => (S)-2-Acetolactate. (S)-2-Acetolactate + CO2 <=> 2 Pyruvate (R00226, EC 2.2.1.6). Catalysed by acetolactate synthase I/II/III large subunit: 105038802; acetolactate synthase I/III small subunit: 105036769, 105037762.
2. (S)-2-Acetolactate <=> 3-Hydroxy-3-methyl-2-oxobutanoic acid (R05071, EC 1.1.1.86). Catalysed by ketol-acid reductoisomerase: 105038981, 105047589, 105048182.
3. 3-Hydroxy-3-methyl-2-oxobutanoic acid => (R)-2,3-Dihydroxy-3-methylbutanoate. (R)-2,3-Dihydroxy-3-methylbutanoate + NADP+ <=> 3-Hydroxy-3-methyl-2-oxobutanoic acid + NADPH + H+ (R04440, EC 1.1.1.86). Catalysed by ketol-acid reductoisomerase: 105038981, 105047589, 105048182.
  Alternative to steps 2-3: (S)-2-Acetolactate => (R)-2,3-Dihydroxy-3-methylbutanoate. (R)-2,3-Dihydroxy-3-methylbutanoate + NADP+ <=> (S)-2-Acetolactate + NADPH + H+ (R04439, EC 1.1.1.86). Catalysed by ketol-acid reductoisomerase: 105038981, 105047589, 105048182.
4. (R)-2,3-Dihydroxy-3-methylbutanoate => 3-Methyl-2-oxobutanoic acid. (R)-2,3-Dihydroxy-3-methylbutanoate <=> 3-Methyl-2-oxobutanoic acid + H2O (R04441, EC 4.2.1.9). Catalysed by dihydroxy-acid dehydratase: 105059042.
5. 3-Methyl-2-oxobutanoic acid <=> L-Valine. L-Valine + 2-Oxoglutarate <=> 3-Methyl-2-oxobutanoic acid + L-Glutamate (R01214, EC 2.6.1.42). Catalysed by branched-chain amino acid aminotransferase: 105055889, 105058185, 105058186, 140853264.
6. New starting compound: 2-Oxobutanoate => (S)-2-Aceto-2-hydroxybutanoate. Pyruvate + 2-Oxobutanoate <=> (S)-2-Aceto-2-hydroxybutanoate + CO2 (R08648, EC 2.2.1.6). Catalysed by acetolactate synthase I/II/III large subunit: 105038802; acetolactate synthase I/III small subunit: 105036769, 105037762.
7. (S)-2-Aceto-2-hydroxybutanoate <=> (R)-3-Hydroxy-3-methyl-2-oxopentanoate (R05069, EC 1.1.1.86). Catalysed by ketol-acid reductoisomerase: 105038981, 105047589, 105048182.
8. (R)-3-Hydroxy-3-methyl-2-oxopentanoate => (R)-2,3-Dihydroxy-3-methylpentanoate. (R)-2,3-Dihydroxy-3-methylpentanoate + NADP+ <=> (R)-3-Hydroxy-3-methyl-2-oxopentanoate + NADPH + H+ (R05068, EC 1.1.1.86). Catalysed by ketol-acid reductoisomerase: 105038981, 105047589, 105048182.
9. (R)-2,3-Dihydroxy-3-methylpentanoate => (S)-3-Methyl-2-oxopentanoic acid. (R)-2,3-Dihydroxy-3-methylpentanoate <=> (S)-3-Methyl-2-oxopentanoic acid + H2O (R05070, EC 4.2.1.9). Catalysed by dihydroxy-acid dehydratase: 105059042.
10. (S)-3-Methyl-2-oxopentanoic acid <=> L-Isoleucine. L-Isoleucine + 2-Oxoglutarate <=> (S)-3-Methyl-2-oxopentanoic acid + L-Glutamate (R02199, EC 2.6.1.42). Catalysed by branched-chain amino acid aminotransferase: 105055889, 105058185, 105058186, 140853264.

Citrate cycle, first carbon oxidation, oxaloacetate => 2-oxoglutarate (module M00010, complete in this genome)
1. Oxaloacetate + Acetyl-CoA => Citrate. Citrate + CoA <=> Acetyl-CoA + H2O + Oxaloacetate (R00351, EC 2.3.3.1). Catalysed by citrate synthase: 105039446, 105040575, 105041280, 105048090, 105050474.
2. Citrate => Isocitrate. Citrate <=> cis-Aconitate + H2O (R01325, EC 4.2.1.3). Catalysed by aconitate hydratase: 105042560, 105051238, 105061192. Then: Isocitrate <=> cis-Aconitate + H2O (R01900, EC 4.2.1.3). Catalysed by aconitate hydratase: 105042560, 105051238, 105061192. Alternatively: Citrate <=> Isocitrate (R01324, EC 4.2.1.3). Catalysed by aconitate hydratase: 105042560, 105051238, 105061192.
3. Isocitrate => 2-Oxoglutarate. Isocitrate + NADP+ <=> Oxalosuccinate + NADPH + H+ (R01899, EC 1.1.1.42). Catalysed by isocitrate dehydrogenase: 105039135, 105040690, 105047582, 105058809. Then: Oxalosuccinate <=> 2-Oxoglutarate + CO2 (R00268, EC 1.1.1.42). Catalysed by isocitrate dehydrogenase: 105039135, 105040690, 105047582, 105058809. Alternatively: Isocitrate + NADP+ <=> 2-Oxoglutarate + CO2 + NADPH + H+ (R00267, EC 1.1.1.42). Catalysed by isocitrate dehydrogenase: 105039135, 105040690, 105047582, 105058809. Alternatively: Isocitrate + NAD+ <=> 2-Oxoglutarate + CO2 + NADH + H+ (R00709, EC 1.1.1.41). Catalysed by isocitrate dehydrogenase (NAD+): 105033741, 105037000, 105038431, 105049583, 105051802, 105052961.

Ornithine biosynthesis, glutamate => ornithine (module M00028, complete in this genome)
1. L-Glutamate => N-Acetyl-L-glutamate. Acetyl-CoA + L-Glutamate <=> CoA + N-Acetyl-L-glutamate (R00259, EC 2.3.1.1). Catalysed by glutamate N-acetyltransferase / amino-acid N-acetyltransferase: 105056975; amino-acid N-acetyltransferase: 105046297, 105060669.
2. N-Acetyl-L-glutamate => N-Acetyl-L-glutamate 5-phosphate. ATP + N-Acetyl-L-glutamate <=> ADP + N-Acetyl-L-glutamate 5-phosphate (R02649, EC 2.7.2.8). Catalysed by acetylglutamate kinase: 105054524, 105057684.
3. N-Acetyl-L-glutamate 5-phosphate => N-Acetyl-L-glutamate 5-semialdehyde. N-Acetyl-L-glutamate 5-semialdehyde + Orthophosphate + NADP+ <=> N-Acetyl-L-glutamate 5-phosphate + NADPH + H+ (R03443, EC 1.2.1.38). Catalysed by N-acetyl-gamma-glutamyl-phosphate reductase: 105060005.
4. N-Acetyl-L-glutamate 5-semialdehyde => N-Acetylornithine. N-Acetylornithine + 2-Oxoglutarate <=> N-Acetyl-L-glutamate 5-semialdehyde + L-Glutamate (R02283, EC 2.6.1.11). Catalysed by acetylornithine aminotransferase: 105032541, 105057105.
5. N-Acetylornithine => L-Ornithine. N-Acetylornithine + H2O <=> Acetate + L-Ornithine (R00669, EC 3.5.1.14, 3.5.1.16). Catalysed by acetylornithine deacetylase: 105053869; aminoacylase: 105052838, 105060929. Alternatively: N-Acetylornithine + L-Glutamate <=> L-Ornithine + N-Acetyl-L-glutamate (R02282, EC 2.3.1.35). Catalysed by glutamate N-acetyltransferase / amino-acid N-acetyltransferase: 105056975.

Leucine biosynthesis, 2-oxoisovalerate => 2-oxoisocaproate (module M00432, complete in this genome)
1. 3-Methyl-2-oxobutanoic acid + Acetyl-CoA => alpha-Isopropylmalate. alpha-Isopropylmalate + CoA <=> Acetyl-CoA + 3-Methyl-2-oxobutanoic acid + H2O (R01213, EC 2.3.3.13). Catalysed by 2-isopropylmalate synthase: 105052750.
2. alpha-Isopropylmalate => (2R,3S)-3-Isopropylmalate. alpha-Isopropylmalate <=> 2-Isopropylmaleate + H2O (R03968, EC 4.2.1.33). Catalysed by 3-isopropylmalate/(R)-2-methylmalate dehydratase large subunit: 105042510, 105042511; 3-isopropylmalate/(R)-2-methylmalate dehydratase small subunit: 105043728. Then: (2R,3S)-3-Isopropylmalate <=> 2-Isopropylmaleate + H2O (R04001, EC 4.2.1.33). Catalysed by 3-isopropylmalate/(R)-2-methylmalate dehydratase large subunit: 105042510, 105042511; 3-isopropylmalate/(R)-2-methylmalate dehydratase small subunit: 105043728.
3. (2R,3S)-3-Isopropylmalate => 4-Methyl-2-oxopentanoate. (2R,3S)-3-Isopropylmalate + NAD+ <=> (2S)-2-Isopropyl-3-oxosuccinate + NADH + H+ (R04426, EC 1.1.1.85). Catalysed by 3-isopropylmalate dehydrogenase: 105057764. Then: 4-Methyl-2-oxopentanoate + CO2 <=> (2S)-2-Isopropyl-3-oxosuccinate (R01652). Non-enzymatic.

Isoleucine biosynthesis, pyruvate => 2-oxobutanoate (module M00535, partly present)
1. Pyruvate => (R)-2-Methylmalate. Reaction R07399. No gene is listed for this step.
2. (R)-2-Methylmalate => 2-Methylmaleate. (R)-2-Methylmalate <=> 2-Methylmaleate + H2O (R03896, EC 4.2.1.35). Catalysed by 3-isopropylmalate/(R)-2-methylmalate dehydratase large subunit: 105042510, 105042511; 3-isopropylmalate/(R)-2-methylmalate dehydratase small subunit: 105043728.
3. 2-Methylmaleate => D-erythro-3-Methylmalate. 2-Methylmaleate + H2O <=> D-erythro-3-Methylmalate (R03898, EC 4.2.1.35). Catalysed by 3-isopropylmalate/(R)-2-methylmalate dehydratase large subunit: 105042510, 105042511; 3-isopropylmalate/(R)-2-methylmalate dehydratase small subunit: 105043728.
4. D-erythro-3-Methylmalate => 2-Oxobutanoate. 2-Oxobutanoate + CO2 + NADH + H+ <=> D-erythro-3-Methylmalate + NAD+ (R00994, EC 1.1.1.85). Catalysed by 3-isopropylmalate dehydrogenase: 105057764.

Further reactions
  L-Aspartate => 4-Phospho-L-aspartate. ATP + L-Aspartate <=> ADP + 4-Phospho-L-aspartate (R00480, EC 2.7.2.4). Catalysed by aspartate kinase: 105049020, 105049729, 140851143.
  4-Phospho-L-aspartate => L-Aspartate 4-semialdehyde. L-Aspartate 4-semialdehyde + Orthophosphate + NADP+ <=> 4-Phospho-L-aspartate + NADPH + H+ (R02291, EC 1.2.1.11). Catalysed by aspartate-semialdehyde dehydrogenase: 105058024, 105061169.
  2-Oxoglutarate <=> L-Glutamate. L-Alanine + 2-Oxoglutarate <=> Pyruvate + L-Glutamate (R00258, EC 2.6.1.2). Catalysed by alanine transaminase: 105041987, 105056662, 105058582; glutamate--glyoxylate aminotransferase: 105049882, 105050532.
  Links 2-Oxoglutarate + L-Phenylalanine and L-Glutamate + Phenylpyruvate. L-Phenylalanine + 2-Oxoglutarate <=> Phenylpyruvate + L-Glutamate (R00694, EC 2.6.1.1). Catalysed by aspartate aminotransferase, chloroplastic: 105060235; aspartate aminotransferase, cytoplasmic: 105044252; aspartate aminotransferase, mitochondrial: 105048107.
  Links 2-Oxoglutarate + L-Tyrosine and L-Glutamate + 3-(4-Hydroxyphenyl)pyruvate. L-Tyrosine + 2-Oxoglutarate <=> 3-(4-Hydroxyphenyl)pyruvate + L-Glutamate (R00734, EC 2.6.1.1). Catalysed by aspartate aminotransferase, chloroplastic: 105060235; aspartate aminotransferase, cytoplasmic: 105044252; aspartate aminotransferase, mitochondrial: 105048107.
  2-Oxoglutarate => Succinyl-CoA. 2-Oxoglutarate + CoA + NAD+ <=> Succinyl-CoA + CO2 + NADH + H+ (R08549, EC 1.2.1.105). Catalysed by 2-oxoglutarate dehydrogenase E1 component: 105044468, 105045720, 105056984; dihydrolipoyl dehydrogenase: 105039925, 105040020, 105059764; 2-oxoglutarate dehydrogenase E2 component (dihydrolipoamide succinyltransferase): 105034968, 105051043, 105061406.
  2-Oxoadipate => Glutaryl-CoA. 2-Oxoadipate + CoA + NAD+ <=> Glutaryl-CoA + CO2 + NADH + H+ (R01933, EC 1.2.1.-). Catalysed by dihydrolipoyl dehydrogenase: 105039925, 105040020, 105059764; 2-oxoglutarate dehydrogenase E2 component (dihydrolipoamide succinyltransferase): 105034968, 105051043, 105061406.
  Pyruvate => Acetyl-CoA. Pyruvate + CoA + NAD+ <=> Acetyl-CoA + CO2 + NADH + H+ (R00209, EC 1.2.1.104). Catalysed by pyruvate dehydrogenase E1 component subunit alpha: 105039117, 105050071, 105050691, 105059287; pyruvate dehydrogenase E1 component subunit beta: 105034723, 105034969, 105059550, 105061405; dihydrolipoyl dehydrogenase: 105039925, 105040020, 105059764; pyruvate dehydrogenase E2 component (dihydrolipoyllysine-residue acetyltransferase): 105035588, 105038468, 105046063, 105051780, 105052355, 105054728, 105059487.
  3-Methyl-2-oxobutanoic acid => 2-Methylpropanoyl-CoA. 3-Methyl-2-oxobutanoic acid + CoA + NAD+ <=> 2-Methylpropanoyl-CoA + CO2 + NADH + H+ (R01210, EC 1.2.1.25). Catalysed by 2-oxoisovalerate dehydrogenase E1 component subunit alpha: 105051761, 140851522; 2-oxoisovalerate dehydrogenase E1 component subunit beta: 105035247; dihydrolipoyl dehydrogenase: 105039925, 105040020, 105059764; 2-oxoisovalerate dehydrogenase E2 component (dihydrolipoyl transacylase): 105057459.
  2-Oxobutanoate <=> (S)-2-Aminobutanoate. (S)-2-Aminobutanoate + 2-Oxoglutarate <=> 2-Oxobutanoate + L-Glutamate (R10991, EC 2.6.1.42). Catalysed by branched-chain amino acid aminotransferase: 105055889, 105058185, 105058186, 140853264.
  2-Oxobutanoate <=> (S)-2-Aminobutanoate. L-Alanine + 2-Oxobutanoate <=> Pyruvate + (S)-2-Aminobutanoate (R10992, EC 2.6.1.44). Catalysed by alanine-glyoxylate transaminase / (R)-3-amino-2-methylpropionate-pyruvate transaminase: 105044778, 105045932, 105048590.
  (S)-3-Methyl-2-oxopentanoic acid => (S)-2-Methylbutanoyl-CoA. (S)-3-Methyl-2-oxopentanoic acid + CoA + NAD+ <=> (S)-2-Methylbutanoyl-CoA + CO2 + NADH + H+ (R03171, EC 1.2.1.25). Catalysed by 2-oxoisovalerate dehydrogenase E1 component subunit alpha: 105051761, 140851522; 2-oxoisovalerate dehydrogenase E1 component subunit beta: 105035247; dihydrolipoyl dehydrogenase: 105039925, 105040020, 105059764; 2-oxoisovalerate dehydrogenase E2 component (dihydrolipoyl transacylase): 105057459.
  Oxaloacetate <=> L-Aspartate. L-Aspartate + 2-Oxoglutarate <=> Oxaloacetate + L-Glutamate (R00355, EC 2.6.1.1). Catalysed by aspartate aminotransferase, chloroplastic: 105060235; aspartate aminotransferase, cytoplasmic: 105044252; aspartate aminotransferase, mitochondrial: 105048107.
  alpha-Isopropylmalate => (2R,3S)-3-Isopropylmalate. (2R,3S)-3-Isopropylmalate <=> alpha-Isopropylmalate (R10170, EC 4.2.1.33). Catalysed by 3-isopropylmalate/(R)-2-methylmalate dehydratase large subunit: 105042510, 105042511; 3-isopropylmalate/(R)-2-methylmalate dehydratase small subunit: 105043728.
  (2R,3S)-3-Isopropylmalate => 4-Methyl-2-oxopentanoate. (2R,3S)-3-Isopropylmalate + NAD+ <=> 4-Methyl-2-oxopentanoate + CO2 + NADH + H+ (R10052, EC 1.1.1.85). Catalysed by 3-isopropylmalate dehydrogenase: 105057764.
  4-Methyl-2-oxopentanoate <=> L-Leucine. L-Leucine + 2-Oxoglutarate <=> 4-Methyl-2-oxopentanoate + L-Glutamate (R01090, EC 2.6.1.42). Catalysed by branched-chain amino acid aminotransferase: 105055889, 105058185, 105058186, 140853264.
  4-Methyl-2-oxopentanoate => 3-Methylbutanoyl-CoA. 4-Methyl-2-oxopentanoate + CoA + NAD+ <=> 3-Methylbutanoyl-CoA + CO2 + NADH + H+ (R01651, EC 1.2.1.25). Catalysed by 2-oxoisovalerate dehydrogenase E1 component subunit alpha: 105051761, 140851522; 2-oxoisovalerate dehydrogenase E1 component subunit beta: 105035247; dihydrolipoyl dehydrogenase: 105039925, 105040020, 105059764; 2-oxoisovalerate dehydrogenase E2 component (dihydrolipoyl transacylase): 105057459.
  L-Alanine <=> Pyruvate. L-Alanine + Glyoxylate <=> Pyruvate + Glycine (R00369, EC 2.6.1.44). Catalysed by alanine-glyoxylate transaminase / (R)-3-amino-2-methylpropionate-pyruvate transaminase: 105044778, 105045932, 105048590; alanine-glyoxylate transaminase / serine-glyoxylate transaminase / serine-pyruvate transaminase: 105035354, 105057640; glutamate--glyoxylate aminotransferase: 105049882, 105050532.
  2-(2'-Methylthio)ethylmalic acid <=> 3-(2'-Methylthio)ethylmalic acid (R08620, EC 4.2.1.170). Catalysed by 3-isopropylmalate/(R)-2-methylmalate dehydratase large subunit: 105042510, 105042511.
  Links 2-Oxo-5-methylthiopentanoic acid and Homomethionine. 2-Oxo-5-methylthiopentanoic acid + L-Amino acid <=> Homomethionine + 2-Oxo acid (R08622, EC 2.6.1.-). Catalysed by branched-chain amino acid aminotransferase: 105055889, 105058185, 105058186, 140853264.
  2-(3'-Methylthio)propylmalic acid <=> 3-(3'-Methylthio)propylmalic acid (R08624, EC 4.2.1.170). Catalysed by 3-isopropylmalate/(R)-2-methylmalate dehydratase large subunit: 105042510, 105042511.
  Links 2-Oxo-6-methylthiohexanoic acid and Dihomomethionine. 2-Oxo-6-methylthiohexanoic acid + L-Amino acid <=> Dihomomethionine + 2-Oxo acid (R08626, EC 2.6.1.-). Catalysed by branched-chain amino acid aminotransferase: 105055889, 105058185, 105058186, 140853264.
  2-(4'-Methylthio)butylmalic acid <=> 3-(4'-Methylthio)butylmalic acid (R08628, EC 4.2.1.170). Catalysed by 3-isopropylmalate/(R)-2-methylmalate dehydratase large subunit: 105042510, 105042511.
  2-(5'-Methylthio)pentylmalic acid <=> 3-(5'-Methylthio)pentylmalic acid (R08634, EC 4.2.1.170). Catalysed by 3-isopropylmalate/(R)-2-methylmalate dehydratase large subunit: 105042510, 105042511.
  2-(6'-Methylthio)hexylmalic acid <=> 3-(6'-Methylthio)hexylmalic acid (R08641, EC 4.2.1.170). Catalysed by 3-isopropylmalate/(R)-2-methylmalate dehydratase large subunit: 105042510, 105042511.
  2-(7'-Methylthio)heptylmalic acid <=> 3-(7'-Methylthio)heptylmalic acid (R08645, EC 4.2.1.170). Catalysed by 3-isopropylmalate/(R)-2-methylmalate dehydratase large subunit: 105042510, 105042511.

Modules complete in this genome
  Valine/isoleucine biosynthesis, pyruvate => valine / 2-oxobutanoate => isoleucine (M00019)
  Ornithine biosynthesis, glutamate => ornithine (M00028)
  Citrate cycle, first carbon oxidation, oxaloacetate => 2-oxoglutarate (M00010)
  Citrate cycle, second carbon oxidation, 2-oxoglutarate => oxaloacetate (M00011)
  Leucine biosynthesis, 2-oxoisovalerate => 2-oxoisocaproate (M00432)
  Pyruvate oxidation, pyruvate => acetyl-CoA (M00307)
